FA metabolism in Homo sapiens
Subsystem of S1SBMLmodel (Benjamin-Reyes-S/MitoCore-curation-workflow), a genome-scale metabolic model of Homo sapiens. It holds 23 reactions and 23 genes.

reaction | equation | compartment | EC | gene rule | PMID
ACADLC16_MitoCore: ACADLC16 MitoCore Palmitoyl-CoA + Q --> trans-Hexadec-2-enoyl-CoA + QH2 | H2O + Palmitoyl-CoA + Ubiquinone -> Ubiquinol + (S)-3-Hydroxyhexadecanoyl-CoA | mitochondrion | 1.3.8.8, 1.5.5.1 | (ACADL and ETFDH) or ACADVL or ACADL or ACADM or ACAD9 | -
MTPC16_MitoCore: MTPC16 MitoCore trans-Hexadec-2-enoyl-CoA + H2O + NAD+ + CoA -> Tetradecanoyl-CoA + NADH + Acetyl-CoA | (S)-3-Hydroxyhexadecanoyl-CoA + H2O + NAD + CoA <-> NADH + H + Tetradecanoyl-CoA + Acetyl-CoA | mitochondrion | 4.2.1.74, 1.1.1.211, 2.3.1.16 | (HADHA and HADHB) or (ACAA1 and MYO5B) | -
MTPC14_MitoCore: MTPC14 MitoCore trans-Hexadec-2-enoyl-CoA + H2O + NAD+ + CoA -> Lauroyl-CoA + NADH + Acetyl-CoA | trans-Tetradec-2-enoyl-CoA + H2O + NAD + CoA <-> NADH + H + Lauroyl-CoA + Acetyl-CoA | mitochondrion | 4.2.1.74, 1.1.1.211, 2.3.1.16 | (HADHA and HADHB) or (ACAA1 and MYO5B) | -
r0724: r0724 Decanoyl-CoA + Acetyl-CoA --> CoA + 3-Oxododecanoyl-CoA | Acetyl-CoA + Decanoyl-CoA <-> CoA + 3-Oxododecanoyl-CoA | mitochondrion | 2.3.1.16 | ACAA2 or (ACAA1 and MYO5B) | -
r0722: r0722 (S)-3-Hydroxydodecanoyl-CoA + NAD+ --> 3-Oxododecanoyl-CoA + NADH + H+ | NAD + (S)-3-Hydroxydodecanoyl-CoA <-> H + NADH + 3-Oxododecanoyl-CoA | mitochondrion | 1.1.1.35 | HADH or (ACAA1 and EHHADH and HSD17B4) | -
r0634: r0634 Octanoyl-CoA + Acetyl-CoA --> CoA + 3-Oxodecanoyl-CoA | Acetyl-CoA + Octanoyl-CoA <-> CoA + 3-Oxodecanoyl-CoA | mitochondrion | 2.3.1.16 | ACAA2 or (ACAA1 and MYO5B) | -
r0726: r0726 (S)-Hydroxydecanoyl-CoA + NAD+ --> 3-Oxodecanoyl-CoA + NADH + H+ | (S)-Hydroxydecanoyl-CoA + NAD <-> 3-Oxodecanoyl-CoA + NADH + H | mitochondrion | 1.1.1.35 | HADH or (ACAA1 and EHHADH and HSD17B4) | -
r0732: r0732 CoA + 3-Oxooctanoyl-CoA  --> Hexanoyl-CoA + Acetyl-CoA | CoA + 3-Oxooctanoyl-CoA <-> Hexanoyl-CoA + Acetyl-CoA | mitochondrion | 2.3.1.16, 2.3.1.9 | ACAA2 or (ACAA1 and MYO5B) | -
r1450: r1450 Hexanoyl-CoA + Q --> trans-Hex-2-enoyl-CoA + QH2 | Hexanoyl-CoA + Ubiquinone -> trans-Hex-2-enoyl-CoA + Ubiquinol | mitochondrion | 1.3.8.7, 1.5.5.1 | (ACADM and ETFDH) or ACOX3 or ACOX1 or ACADSB | -
r0734: r0734 trans-Hex-2-enoyl-CoA + H2O --> (S)-Hydroxyhexanoyl-CoA | trans-Hex-2-enoyl-CoA + H2O <-> (S)-Hydroxyhexanoyl-CoA | mitochondrion | 4.2.1.17, 4.2.1.150, 4.2.1.74 | ECHS1 or (HADHA and EHHADH and ECI1 and ECI2) | -
r0733: r0733 (S)-Hydroxyhexanoyl-CoA + NAD+ --> 3-Oxohexanoyl-CoA + NADH + H+ | (S)-Hydroxyhexanoyl-CoA + NAD <-> 3-Oxohexanoyl-CoA + NADH + H | mitochondrion | 1.1.1.35, 1.1.1.211 | HADH or (ACAA1 and EHHADH and HSD17B4) | -
r0287: r0287 CoA + 3-Oxohexanoyl-CoA --> Acetyl-CoA + Butanoyl-CoA | CoA + 3-Oxohexanoyl-CoA <-> Acetyl-CoA + Butanoyl-CoA | mitochondrion | 2.3.1.16, 2.3.1.9 | ACAA2 or (ACAA1 and MYO5B) | -
r1446: r1446 Butanoyl-CoA + Q --> QH2 + Crotonoyl-CoA | Butanoyl-CoA + Ubiquinone -> Crotonoyl-CoA + Ubiquinol | mitochondrion | 1.3.8.1, 1.5.5.1 | (ACADS and ETFDH) or ACADM or ACADS or ACAD8 or ACAD9 or ACADSB or ACAD11 | -
ECOAH1m: ECOAH1m (S)-3-Hydroxybutanoyl-CoA --> Crotonoyl-CoA + H2O | (S)-3-Hydroxybutanoyl-CoA <-> H2O + Crotonoyl-CoA | mitochondrion | 4.2.1.17, 4.2.1.116, 4.2.1.150, 4.2.1.55 | ECHS1 | -
r1447: r1447 Lauroyl-CoA + Q --> 2-trans-Dodecenoyl-CoA + QH2 | Lauroyl-CoA + Ubiquinone -> Ubiquinol + 2-trans-Dodecenoyl-CoA | mitochondrion | 1.3.8.7, 1.5.5.1 | (ACADM and ETFDH) or ACADVL or ACADL or ACADM or ACAD9 | -
r0660: r0660 (S)-3-Hydroxydodecanoyl-CoA --> 2-trans-Dodecenoyl-CoA + H2O | (S)-3-Hydroxydodecanoyl-CoA <-> H2O + 2-trans-Dodecenoyl-CoA | mitochondrion | 4.2.1.17 | ECHS1 or (HADHA and EHHADH and ECI1 and ECI2) | -
ACADLC14_MitoCore: ACADLC14 MitoCore Tetradecanoyl-CoA + Q --> trans-Tetradec-2-enoyl-CoA + QH2 | H2O + Ubiquinone + Tetradecanoyl-CoA -> Ubiquinol + trans-Tetradec-2-enoyl-CoA | mitochondrion | 1.3.8.8, 1.5.5.1 | (ACADL and ETFDH) or ACADVL or ACOX3 or ACADL or ACADM or ACOX1 or ACAD9 | -
r1451: r1451 Decanoyl-CoA + Q -->trans-Dec-2-enoyl-CoA + QH2 | Decanoyl-CoA + Ubiquinone -> Ubiquinol + trans-Dec-2-enoyl-CoA | mitochondrion | 1.3.8.7, 1.5.5.1 | (ACADM and ETFDH) or ACOX3 or ACOX1 or ACADM or ACAD9 | -
r0728: r0728 (S)-Hydroxydecanoyl-CoA --> trans-Dec-2-enoyl-CoA + H2O | (S)-Hydroxydecanoyl-CoA <-> H2O + trans-Dec-2-enoyl-CoA | mitochondrion | 4.2.1.17 | ECHS1 or (HADHA and EHHADH and ECI1 and ECI2) | -
r1448: r1448 Octanoyl-CoA + Q --> trans-Oct-2-enoyl-CoA + QH2 | Octanoyl-CoA + Ubiquinone -> trans-Oct-2-enoyl-CoA + Ubiquinol | mitochondrion | 1.3.8.7, 1.5.5.1 | (ACADM and ETFDH) or ACOX3 or ACOX1 or ACADM or ACAD9 | -
r0731: r0731 trans-Oct-2-enoyl-CoA + H2O --> (S)-Hydroxyoctanoyl-CoA | trans-Oct-2-enoyl-CoA + H2O <-> (S)-3-Hydroxyoctanoyl-CoA | mitochondrion | 4.2.1.17, 4.2.1.74 | ECHS1 or (HADHA and EHHADH and ECI1 and ECI2) | -
r0730: r0730 (S)-Hydroxyoctanoyl-CoA + NAD+ --> 3-Oxooctanoyl-CoA + NADH + H+ | (S)-3-Hydroxyoctanoyl-CoA + NAD <-> 3-Oxooctanoyl-CoA + NADH + H | mitochondrion | 1.1.1.35, 1.1.1.211 | HADH or (ACAA1 and EHHADH and HSD17B4) | -
HACD1m: HACD1m Acetoacetyl-CoA + NADH + H+ --> (S)-3-Hydroxybutanoyl-CoA + NAD+ | H + NADH + Acetoacetyl-CoA <-> NAD + (S)-3-Hydroxybutanoyl-CoA | mitochondrion | 1.1.1.35, 1.1.1.178, 1.1.1.211 | HADH or (HSD17B10 and HADHA and HADH) | -